Drug metabolism - cytochrome P450 in Lactiplantibacillus plantarum
Subsystem of Lactobacillus plantarum strain T10 (Tjmoutinho/Lactobacillus), a genome-scale metabolic model of Lactiplantibacillus plantarum. It holds 3 reactions and 5 genes.
The model file names no subsystems; reactions are grouped by the subsystem or pathway that their identifiers have in BiGG, VMH, KEGG or MetaCyc, so a group may be only a fragment of its pathway.

1. 4-hydroxy-5-phenyltetrahydro-1,3-oxazin-2-one:NAD+ oxidoreductase, EC 1.1.1.1
   NAD + 4-Hydroxy-5-phenyltetrahydro-1,3-oxazin-2-one <-> NADH + H+ + 5-Phenyl-1,3-oxazinane-2,4-dione  (cytosol)
   Genes: 1590_._327_._peg_._1132 or 1590_._327_._peg_._1884 or 1590_._327_._peg_._234 or 1590_._327_._peg_._2371 or 1590_._327_._peg_._589

2. alcophosphamide:NAD+ oxidoreductase, EC 1.1.1.1
   NADH + H+ + Aldophosphamide <-> NAD + Alcophosphamide  (cytosol)
   Genes: 1590_._327_._peg_._1132 or 1590_._327_._peg_._1884 or 1590_._327_._peg_._234 or 1590_._327_._peg_._2371 or 1590_._327_._peg_._589

3. 2-phenyl-1,3-propanediol monocarbamate:NAD+ oxidoreductase, EC 1.1.1.1
   NAD + 2-Phenyl-1,3-propanediol monocarbamate <-> NADH + H+ + 3-Carbamoyl-2-phenylpropionaldehyde  (cytosol)
   Genes: 1590_._327_._peg_._1132 or 1590_._327_._peg_._1884 or 1590_._327_._peg_._234 or 1590_._327_._peg_._2371 or 1590_._327_._peg_._589

Genes: 1590_._327_._peg_._1132, 1590_._327_._peg_._1884, 1590_._327_._peg_._234, 1590_._327_._peg_._2371, 1590_._327_._peg_._589